85/88 kDa calcium-independent phospholipase A2 (gene PLA2G6, UniProt O60733, HMDBP00068, locus 22q13.1); also called CaI-PLA2, GVI PLA2, Group VI phospholipase A2, iPLA2, Intracellular membrane-associated calcium-independent phospholipase A2 beta, Patatin-like phospholipase domain-containing protein 9, iPLA2-beta, PNPLA9 (part 11 of 11)

Organism: Homo sapiens

Associated metabolites:
PC(MonoMe(11,5)/DiMe(9,5)); PC(MonoMe(11,5)/MonoMe(11,3)); PC(MonoMe(11,5)/MonoMe(11,5)); PC(MonoMe(11,5)/MonoMe(13,5)); PC(MonoMe(11,5)/MonoMe(9,5)); PC(MonoMe(13,5)/DiMe(11,3)); PC(MonoMe(13,5)/DiMe(11,5)); PC(MonoMe(13,5)/DiMe(13,5)); PC(MonoMe(13,5)/DiMe(9,3)); PC(MonoMe(13,5)/DiMe(9,5)); PC(MonoMe(13,5)/MonoMe(11,3)); PC(MonoMe(13,5)/MonoMe(11,5)); PC(MonoMe(13,5)/MonoMe(13,5)); PC(MonoMe(13,5)/MonoMe(9,5)); PC(MonoMe(9,5)/DiMe(11,3)); PC(MonoMe(9,5)/DiMe(11,5)); PC(MonoMe(9,5)/DiMe(13,5)); PC(MonoMe(9,5)/DiMe(9,3)); PC(MonoMe(9,5)/DiMe(9,5)); PC(MonoMe(9,5)/MonoMe(11,3)); PC(MonoMe(9,5)/MonoMe(11,5)); PC(MonoMe(9,5)/MonoMe(13,5)); PC(MonoMe(9,5)/MonoMe(9,5)); PC(O-14:0/16:0); PC(O-14:0/16:1(9Z)); PC(O-16:0/14:1(9Z)); PC(O-16:0/16:1(9Z)); PC(O-16:0/18:0); PC(O-16:0/20:0); PC(O-16:0/20:3(8Z,11Z,14Z)); PC(O-16:0/20:4(8Z,11Z,14Z,17Z)); PC(O-16:0/20:5(5Z,8Z,11Z,14Z,17Z)); PC(O-16:0/22:0); PC(O-16:0/22:6(4Z,7Z,10Z,13Z,16Z,19Z)); PC(O-16:1(9Z)/14:1(9Z)); PC(O-16:1(9Z)/16:1(9Z)); PC(O-16:1(9Z)/18:0); PC(O-16:1(9Z)/18:2(9Z,12Z)); PC(O-16:1(9Z)/20:0); PC(O-16:1(9Z)/20:4(8Z,11Z,14Z,17Z)); PC(O-16:1(9Z)/22:0); PC(O-18:0/18:0); PC(O-18:0/18:2(9Z,12Z)); PC(O-18:0/20:0); PC(O-18:0/20:4(8Z,11Z,14Z,17Z)); PC(O-18:0/22:0); PC(O-18:0/22:6(4Z,7Z,10Z,13Z,16Z,19Z)); PC(O-18:0/24:0); PC(O-18:1(11Z)/16:0); PC(O-18:1(11Z)/18:2(9Z,12Z)); PC(O-18:1(9Z)/16:0); PC(O-18:1(9Z)/18:0); PC(O-18:1(9Z)/18:1(11Z)); PC(O-18:1(9Z)/18:2(9Z,12Z)); PC(O-18:1(9Z)/20:0); PC(O-18:1(9Z)/20:1(11Z)); PC(O-18:1(9Z)/20:4(8Z,11Z,14Z,17Z)); PC(O-18:1(9Z)/22:0); PC(O-18:1(9Z)/24:0); PC(O-18:2(9Z,12Z)/18:2(9Z,12Z)); PC(O-18:2(9Z,12Z)/20:0); PC(O-18:2(9Z,12Z)/22:0); PC(O-18:2(9Z,12Z)/24:0); PC(O-20:0/18:3(6Z,9Z,12Z)); PC(O-20:0/18:3(9Z,12Z,15Z)); PC(O-20:0/20:0); PC(O-20:0/20:4(8Z,11Z,14Z,17Z)); PC(O-20:0/22:0); PC(O-20:1(11Z)/20:4(8Z,11Z,14Z,17Z)); PC(O-22:0/18:3(6Z,9Z,12Z)); PC(O-22:0/18:3(9Z,12Z,15Z)); PC(O-22:0/20:1(11Z)); PC(O-22:0/20:4(8Z,11Z,14Z,17Z)); PC(O-22:0/22:3(10Z,13Z,16Z)); PC(O-22:0/22:6(4Z,7Z,10Z,13Z,16Z,19Z)); PC(O-22:1(13Z)/20:4(8Z,11Z,14Z,17Z)); PC(O-22:1(13Z)/22:2(13Z,16Z)); PC(O-22:1(13Z)/22:3(10Z,13Z,16Z)); PC(O-22:2(13Z,16Z)/20:2(11Z,14Z)); PC(O-22:2(13Z,16Z)/22:2(13Z,16Z)); PC(O-22:2(13Z,16Z)/22:3(10Z,13Z,16Z)); PC(O-22:3(10Z,13Z,16Z)/22:3(10Z,13Z,16Z)); PC(O-24:0/18:3(6Z,9Z,12Z)); PC(O-24:0/18:3(9Z,12Z,15Z)); PC(O-24:0/20:4(8Z,11Z,14Z,17Z)); PC(P-16:0/18:1(12Z)-2OH(9,10)); PC(P-16:0/18:1(12Z)-O(9S,10R)); PC(P-16:0/18:1(9Z)-O(12,13)); PC(P-16:0/18:2(10E,12Z)+=O(9)); PC(P-16:0/18:2(9Z,11E)+=O(13)); PC(P-16:0/18:3(10,12,15)-OH(9)); PC(P-16:0/18:3(9,11,15)-OH(13)); PC(P-16:0/20:3(5Z,11Z,14Z)-O(8,9)); PC(P-16:0/20:3(5Z,8Z,11Z)-O(14R,15S)); PC(P-16:0/20:3(5Z,8Z,14Z)-O(11S,12R)); PC(P-16:0/20:3(6,8,11)-OH(5)); PC(P-16:0/20:3(8Z,11Z,14Z)-2OH(5,6)); PC(P-16:0/20:3(8Z,11Z,14Z)-O(5,6)); PC(P-16:0/20:4(5E,8Z,12Z,14Z)-OH(11R)); PC(P-16:0/20:4(5Z,7E,11Z,14Z)-OH(9)); PC(P-16:0/20:4(5Z,8Z,10E,14Z)-OH(12S)); PC(P-16:0/20:4(5Z,8Z,11Z,13E)+=O(15)); PC(P-16:0/20:4(5Z,8Z,11Z,13E)-OH(15S)); PC(P-16:0/20:4(5Z,8Z,11Z,14Z)-OH(16R)); PC(P-16:0/20:4(5Z,8Z,11Z,14Z)-OH(17)); PC(P-16:0/20:4(5Z,8Z,11Z,14Z)-OH(18R)); PC(P-16:0/20:4(5Z,8Z,11Z,14Z)-OH(19S)); PC(P-16:0/20:4(5Z,8Z,11Z,14Z)-OH(20)); PC(P-16:0/20:4(6E,8Z,11Z,13E)-2OH(5S,15S)); PC(P-16:0/20:4(6E,8Z,11Z,14Z)+=O(5)); PC(P-16:0/20:4(6E,8Z,11Z,14Z)-OH(5S)); PC(P-16:0/20:4(6Z,8E,10E,14Z)-2OH(5S,12R)); PC(P-16:0/20:4(7E,9E,11Z,13E)-3OH(5S,6R,15S)); PC(P-16:0/20:4(8Z,11Z,14Z,17Z)-2OH(5S,6R)); PC(P-16:0/20:5(5Z,8Z,10E,14Z,17Z)-OH(12)); PC(P-16:0/20:5(5Z,8Z,11Z,14Z,16E)-OH(18)); PC(P-16:0/20:5(5Z,8Z,11Z,14Z,16E)-OH(18R)); PC(P-16:0/20:5(6E,8Z,11Z,14Z,17Z)-OH(5)); PC(P-16:0/20:5(7Z,9Z,11E,13E,17Z)-3OH(5,6,15)); PC(P-16:0/22:5(4Z,7Z,10Z,13Z,19Z)-O(16,17)); PC(P-16:0/22:6(4Z,7Z,10Z,12E,16Z,19Z)-OH(14)); PC(P-16:0/22:6(4Z,7Z,10Z,13E,15E,19Z)-OH(17)); PC(P-16:0/22:6(4Z,7Z,11E,13Z,15E,19Z)-2OH(10S,17)); PC(P-16:0/22:6(4Z,8Z,10Z,13Z,16Z,19Z)-OH(7)); PC(P-16:0/22:6(5Z,7Z,10Z,13Z,16Z,19Z)-OH(4)); PC(P-16:0/22:6(5Z,8E,10Z,13Z,15E,19Z)-2OH(7S, 17S)); PC(P-16:0/5-iso PGF2VI); PC(P-16:0/6 keto-PGF1alpha); PC(P-16:0/LTE4); PC(P-16:0/P-16:0); PC(P-16:0/P-18:1(11Z)); PC(P-16:0/P-18:1(9Z)); PC(P-16:0/PGD1); PC(P-16:0/PGD2); PC(P-16:0/PGE1); PC(P-16:0/PGE2); PC(P-16:0/PGF1alpha); PC(P-16:0/PGF2alpha); PC(P-16:0/PGJ2); PC(P-16:0/TXB2); PC(P-18:0/18:1(12Z)-2OH(9,10)); PC(P-18:0/18:1(12Z)-O(9S,10R)); PC(P-18:0/18:1(9Z)-O(12,13)); PC(P-18:0/18:2(10E,12Z)+=O(9)); PC(P-18:0/18:2(9Z,11E)+=O(13)); PC(P-18:0/18:3(10,12,15)-OH(9)); PC(P-18:0/18:3(9,11,15)-OH(13)); PC(P-18:0/20:3(5Z,11Z,14Z)-O(8,9)); PC(P-18:0/20:3(5Z,8Z,11Z)-O(14R,15S)); PC(P-18:0/20:3(5Z,8Z,14Z)-O(11S,12R)); PC(P-18:0/20:3(6,8,11)-OH(5)); PC(P-18:0/20:3(8Z,11Z,14Z)-2OH(5,6)); PC(P-18:0/20:3(8Z,11Z,14Z)-O(5,6)); PC(P-18:0/20:4(5E,8Z,12Z,14Z)-OH(11R)); PC(P-18:0/20:4(5Z,7E,11Z,14Z)-OH(9)); PC(P-18:0/20:4(5Z,8Z,10E,14Z)-OH(12S)); PC(P-18:0/20:4(5Z,8Z,11Z,13E)+=O(15)); PC(P-18:0/20:4(5Z,8Z,11Z,13E)-OH(15S)); PC(P-18:0/20:4(5Z,8Z,11Z,14Z)-OH(16R)); PC(P-18:0/20:4(5Z,8Z,11Z,14Z)-OH(17)); PC(P-18:0/20:4(5Z,8Z,11Z,14Z)-OH(18R)); PC(P-18:0/20:4(5Z,8Z,11Z,14Z)-OH(19S)); PC(P-18:0/20:4(5Z,8Z,11Z,14Z)-OH(20)); PC(P-18:0/20:4(6E,8Z,11Z,13E)-2OH(5S,15S)); PC(P-18:0/20:4(6E,8Z,11Z,14Z)+=O(5)); PC(P-18:0/20:4(6E,8Z,11Z,14Z)-OH(5S)); PC(P-18:0/20:4(6Z,8E,10E,14Z)-2OH(5S,12R)); PC(P-18:0/20:4(7E,9E,11Z,13E)-3OH(5S,6R,15S)); PC(P-18:0/20:4(8Z,11Z,14Z,17Z)-2OH(5S,6R)); PC(P-18:0/20:5(5Z,8Z,10E,14Z,17Z)-OH(12)); PC(P-18:0/20:5(5Z,8Z,11Z,14Z,16E)-OH(18)); PC(P-18:0/20:5(5Z,8Z,11Z,14Z,16E)-OH(18R)); PC(P-18:0/20:5(6E,8Z,11Z,14Z,17Z)-OH(5)); PC(P-18:0/20:5(7Z,9Z,11E,13E,17Z)-3OH(5,6,15)); PC(P-18:0/22:5(4Z,7Z,10Z,13Z,19Z)-O(16,17)); PC(P-18:0/22:6(4Z,7Z,10Z,12E,16Z,19Z)-OH(14)); PC(P-18:0/22:6(4Z,7Z,10Z,13E,15E,19Z)-OH(17)); PC(P-18:0/22:6(4Z,7Z,11E,13Z,15E,19Z)-2OH(10S,17)); PC(P-18:0/22:6(4Z,8Z,10Z,13Z,16Z,19Z)-OH(7)); PC(P-18:0/22:6(5Z,7Z,10Z,13Z,16Z,19Z)-OH(4)); PC(P-18:0/22:6(5Z,8E,10Z,13Z,15E,19Z)-2OH(7S, 17S)); PC(P-18:0/5-iso PGF2VI); PC(P-18:0/6 keto-PGF1alpha); PC(P-18:0/LTE4); PC(P-18:0/P-18:1(11Z)); PC(P-18:0/P-18:1(9Z)); PC(P-18:0/PGD1); PC(P-18:0/PGD2); PC(P-18:0/PGE1); PC(P-18:0/PGE2); PC(P-18:0/PGF1alpha); PC(P-18:0/PGF2alpha); PC(P-18:0/PGJ2); PC(P-18:0/TXB2); PC(P-18:1(11Z)/18:1(12Z)-2OH(9,10)); PC(P-18:1(11Z)/18:1(12Z)-O(9S,10R)); PC(P-18:1(11Z)/18:1(9Z)-O(12,13)); PC(P-18:1(11Z)/18:2(10E,12Z)+=O(9)); PC(P-18:1(11Z)/18:2(9Z,11E)+=O(13)); PC(P-18:1(11Z)/18:3(10,12,15)-OH(9)); PC(P-18:1(11Z)/18:3(9,11,15)-OH(13)); PC(P-18:1(11Z)/20:3(5Z,11Z,14Z)-O(8,9)); PC(P-18:1(11Z)/20:3(5Z,8Z,11Z)-O(14R,15S)); PC(P-18:1(11Z)/20:3(5Z,8Z,14Z)-O(11S,12R)); PC(P-18:1(11Z)/20:3(6,8,11)-OH(5)); PC(P-18:1(11Z)/20:3(8Z,11Z,14Z)-2OH(5,6)); PC(P-18:1(11Z)/20:3(8Z,11Z,14Z)-O(5,6)); PC(P-18:1(11Z)/20:4(5E,8Z,12Z,14Z)-OH(11R)); PC(P-18:1(11Z)/20:4(5Z,7E,11Z,14Z)-OH(9)); PC(P-18:1(11Z)/20:4(5Z,8Z,10E,14Z)-OH(12S)); PC(P-18:1(11Z)/20:4(5Z,8Z,11Z,13E)+=O(15)); PC(P-18:1(11Z)/20:4(5Z,8Z,11Z,13E)-OH(15S)); PC(P-18:1(11Z)/20:4(5Z,8Z,11Z,14Z)-OH(16R)); PC(P-18:1(11Z)/20:4(5Z,8Z,11Z,14Z)-OH(17)); PC(P-18:1(11Z)/20:4(5Z,8Z,11Z,14Z)-OH(18R)); PC(P-18:1(11Z)/20:4(5Z,8Z,11Z,14Z)-OH(19S)); PC(P-18:1(11Z)/20:4(5Z,8Z,11Z,14Z)-OH(20)); PC(P-18:1(11Z)/20:4(6E,8Z,11Z,13E)-2OH(5S,15S)); PC(P-18:1(11Z)/20:4(6E,8Z,11Z,14Z)+=O(5)); PC(P-18:1(11Z)/20:4(6E,8Z,11Z,14Z)-OH(5S)); PC(P-18:1(11Z)/20:4(6Z,8E,10E,14Z)-2OH(5S,12R)); PC(P-18:1(11Z)/20:4(7E,9E,11Z,13E)-3OH(5S,6R,15S)); PC(P-18:1(11Z)/20:4(8Z,11Z,14Z,17Z)-2OH(5S,6R)); PC(P-18:1(11Z)/20:5(5Z,8Z,10E,14Z,17Z)-OH(12)); PC(P-18:1(11Z)/20:5(5Z,8Z,11Z,14Z,16E)-OH(18)); PC(P-18:1(11Z)/20:5(5Z,8Z,11Z,14Z,16E)-OH(18R)); PC(P-18:1(11Z)/20:5(6E,8Z,11Z,14Z,17Z)-OH(5)); PC(P-18:1(11Z)/20:5(7Z,9Z,11E,13E,17Z)-3OH(5,6,15)); PC(P-18:1(11Z)/22:5(4Z,7Z,10Z,13Z,19Z)-O(16,17)); PC(P-18:1(11Z)/22:6(4Z,7Z,10Z,12E,16Z,19Z)-OH(14)); PC(P-18:1(11Z)/22:6(4Z,7Z,10Z,13E,15E,19Z)-OH(17)); PC(P-18:1(11Z)/22:6(4Z,7Z,11E,13Z,15E,19Z)-2OH(10S,17)); PC(P-18:1(11Z)/22:6(4Z,8Z,10Z,13Z,16Z,19Z)-OH(7)); PC(P-18:1(11Z)/22:6(5Z,7Z,10Z,13Z,16Z,19Z)-OH(4)); PC(P-18:1(11Z)/22:6(5Z,8E,10Z,13Z,15E,19Z)-2OH(7S, 17S)); PC(P-18:1(11Z)/5-iso PGF2VI); PC(P-18:1(11Z)/6 keto-PGF1alpha); PC(P-18:1(11Z)/LTE4); PC(P-18:1(11Z)/P-16:0); PC(P-18:1(11Z)/P-18:0); PC(P-18:1(11Z)/P-18:1(11Z)); PC(P-18:1(11Z)/P-18:1(9Z)); PC(P-18:1(11Z)/PGD1); PC(P-18:1(11Z)/PGD2); PC(P-18:1(11Z)/PGE1); PC(P-18:1(11Z)/PGE2); PC(P-18:1(11Z)/PGF1alpha); PC(P-18:1(11Z)/PGF2alpha); PC(P-18:1(11Z)/PGJ2); PC(P-18:1(11Z)/TXB2); PC(P-18:1(9Z)/18:1(12Z)-2OH(9,10)); PC(P-18:1(9Z)/18:1(12Z)-O(9S,10R)); PC(P-18:1(9Z)/18:1(9Z)-O(12,13)); PC(P-18:1(9Z)/18:2(10E,12Z)+=O(9)); PC(P-18:1(9Z)/18:2(9Z,11E)+=O(13)); PC(P-18:1(9Z)/18:3(10,12,15)-OH(9)); PC(P-18:1(9Z)/18:3(9,11,15)-OH(13)); PC(P-18:1(9Z)/20:3(5Z,11Z,14Z)-O(8,9)); PC(P-18:1(9Z)/20:3(5Z,8Z,11Z)-O(14R,15S)); PC(P-18:1(9Z)/20:3(5Z,8Z,14Z)-O(11S,12R)); PC(P-18:1(9Z)/20:3(6,8,11)-OH(5)); PC(P-18:1(9Z)/20:3(8Z,11Z,14Z)-2OH(5,6)); PC(P-18:1(9Z)/20:3(8Z,11Z,14Z)-O(5,6)); PC(P-18:1(9Z)/20:4(5E,8Z,12Z,14Z)-OH(11R)); PC(P-18:1(9Z)/20:4(5Z,7E,11Z,14Z)-OH(9)); PC(P-18:1(9Z)/20:4(5Z,8Z,10E,14Z)-OH(12S)); PC(P-18:1(9Z)/20:4(5Z,8Z,11Z,13E)+=O(15)); PC(P-18:1(9Z)/20:4(5Z,8Z,11Z,13E)-OH(15S)); PC(P-18:1(9Z)/20:4(5Z,8Z,11Z,14Z)-OH(16R)); PC(P-18:1(9Z)/20:4(5Z,8Z,11Z,14Z)-OH(17)); PC(P-18:1(9Z)/20:4(5Z,8Z,11Z,14Z)-OH(18R)); PC(P-18:1(9Z)/20:4(5Z,8Z,11Z,14Z)-OH(19S)); PC(P-18:1(9Z)/20:4(5Z,8Z,11Z,14Z)-OH(20)); PC(P-18:1(9Z)/20:4(6E,8Z,11Z,13E)-2OH(5S,15S)); PC(P-18:1(9Z)/20:4(6E,8Z,11Z,14Z)+=O(5)); PC(P-18:1(9Z)/20:4(6E,8Z,11Z,14Z)-OH(5S)); PC(P-18:1(9Z)/20:4(6Z,8E,10E,14Z)-2OH(5S,12R)); PC(P-18:1(9Z)/20:4(7E,9E,11Z,13E)-3OH(5S,6R,15S)); PC(P-18:1(9Z)/20:4(8Z,11Z,14Z,17Z)-2OH(5S,6R)); PC(P-18:1(9Z)/20:5(5Z,8Z,10E,14Z,17Z)-OH(12)); PC(P-18:1(9Z)/20:5(5Z,8Z,11Z,14Z,16E)-OH(18)); PC(P-18:1(9Z)/20:5(5Z,8Z,11Z,14Z,16E)-OH(18R)); PC(P-18:1(9Z)/20:5(6E,8Z,11Z,14Z,17Z)-OH(5)); PC(P-18:1(9Z)/20:5(7Z,9Z,11E,13E,17Z)-3OH(5,6,15)); PC(P-18:1(9Z)/22:5(4Z,7Z,10Z,13Z,19Z)-O(16,17)); PC(P-18:1(9Z)/22:6(4Z,7Z,10Z,12E,16Z,19Z)-OH(14)); PC(P-18:1(9Z)/22:6(4Z,7Z,10Z,13E,15E,19Z)-OH(17)); PC(P-18:1(9Z)/22:6(4Z,7Z,11E,13Z,15E,19Z)-2OH(10S,17)); PC(P-18:1(9Z)/22:6(4Z,8Z,10Z,13Z,16Z,19Z)-OH(7)); PC(P-18:1(9Z)/22:6(5Z,7Z,10Z,13Z,16Z,19Z)-OH(4)); PC(P-18:1(9Z)/22:6(5Z,8E,10Z,13Z,15E,19Z)-2OH(7S, 17S)); PC(P-18:1(9Z)/5-iso PGF2VI); PC(P-18:1(9Z)/6 keto-PGF1alpha); PC(P-18:1(9Z)/LTE4); PC(P-18:1(9Z)/P-16:0); PC(P-18:1(9Z)/P-18:0); PC(P-18:1(9Z)/P-18:1(11Z)); PC(P-18:1(9Z)/P-18:1(9Z)); PC(P-18:1(9Z)/PGD1); PC(P-18:1(9Z)/PGD2); PC(P-18:1(9Z)/PGE1); PC(P-18:1(9Z)/PGE2); PC(P-18:1(9Z)/PGF1alpha); PC(P-18:1(9Z)/PGF2alpha); PC(P-18:1(9Z)/PGJ2); PC(P-18:1(9Z)/TXB2); PC(PGD1/14:0); PC(PGD1/14:1(9Z)); PC(PGD1/16:0); PC(PGD1/16:1(9Z)); PC(PGD1/17:0); PC(PGD1/18:0); PC(PGD1/18:1(11Z)); PC(PGD1/18:1(9Z)); PC(PGD1/18:2(9Z,12Z)); PC(PGD1/18:3(6Z,9Z,12Z)); PC(PGD1/18:3(9Z,12Z,15Z)); PC(PGD1/18:4(6Z,9Z,12Z,15Z)); PC(PGD1/20:0); PC(PGD1/20:1(11Z)); PC(PGD1/20:2(11Z,14Z)); PC(PGD1/20:3(5Z,8Z,11Z)); PC(PGD1/20:3(8Z,11Z,14Z)); PC(PGD1/20:4(5Z,8Z,11Z,14Z)); PC(PGD1/20:4(8Z,11Z,14Z,17Z)); PC(PGD1/20:5(5Z,8Z,11Z,14Z,17Z)); PC(PGD1/22:0); PC(PGD1/22:1(13Z)); PC(PGD1/22:2(13Z,16Z)); PC(PGD1/22:3(10Z,13Z,16Z)); PC(PGD1/22:4(7Z,10Z,13Z,16Z)); PC(PGD1/22:5(4Z,7Z,10Z,13Z,16Z)); PC(PGD1/22:5(7Z,10Z,13Z,16Z,19Z)); PC(PGD1/22:6(4Z,7Z,10Z,13Z,16Z,19Z)); PC(PGD1/24:0); PC(PGD1/24:1(15Z)); PC(PGD1/2:0); PC(PGD1/DiMe(11,3)); PC(PGD1/DiMe(11,5)); PC(PGD1/DiMe(13,5)); PC(PGD1/DiMe(9,3)); PC(PGD1/DiMe(9,5)); PC(PGD1/P-16:0); PC(PGD1/P-18:0); PC(PGD1/P-18:1(11Z)); PC(PGD1/P-18:1(9Z)); PC(PGD2/14:0); PC(PGD2/14:1(9Z)); PC(PGD2/15:0); PC(PGD2/16:0); PC(PGD2/16:1(9Z)); PC(PGD2/17:0); PC(PGD2/18:0); PC(PGD2/18:1(11Z)); PC(PGD2/18:1(9Z)); PC(PGD2/18:2(9Z,12Z)); PC(PGD2/18:3(6Z,9Z,12Z)); PC(PGD2/18:3(9Z,12Z,15Z)); PC(PGD2/18:4(6Z,9Z,12Z,15Z)); PC(PGD2/20:0); PC(PGD2/20:1(11Z)); PC(PGD2/20:2(11Z,14Z)); PC(PGD2/20:3(5Z,8Z,11Z)); PC(PGD2/20:3(8Z,11Z,14Z)); PC(PGD2/20:4(5Z,8Z,11Z,14Z)); PC(PGD2/20:4(8Z,11Z,14Z,17Z)); PC(PGD2/20:5(5Z,8Z,11Z,14Z,17Z)); PC(PGD2/22:0); PC(PGD2/22:1(13Z)); PC(PGD2/22:2(13Z,16Z)); PC(PGD2/22:3(10Z,13Z,16Z)); PC(PGD2/22:4(7Z,10Z,13Z,16Z)); PC(PGD2/22:5(4Z,7Z,10Z,13Z,16Z)); PC(PGD2/22:5(7Z,10Z,13Z,16Z,19Z)); PC(PGD2/22:6(4Z,7Z,10Z,13Z,16Z,19Z)); PC(PGD2/24:0); PC(PGD2/24:1(15Z)); PC(PGD2/2:0); PC(PGD2/DiMe(11,3)); PC(PGD2/DiMe(11,5)); PC(PGD2/DiMe(13,5)); PC(PGD2/DiMe(9,3)); PC(PGD2/DiMe(9,5)); PC(PGD2/P-16:0); PC(PGD2/P-18:0); PC(PGD2/P-18:1(11Z)); PC(PGD2/P-18:1(9Z)); PC(PGE1/14:0); PC(PGE1/14:1(9Z)); PC(PGE1/15:0); PC(PGE1/16:0); PC(PGE1/16:1(9Z)); PC(PGE1/17:0); PC(PGE1/18:0); PC(PGE1/18:1(11Z)); PC(PGE1/18:1(9Z)); PC(PGE1/18:2(9Z,12Z)); PC(PGE1/18:3(6Z,9Z,12Z)); PC(PGE1/18:3(9Z,12Z,15Z)); PC(PGE1/18:4(6Z,9Z,12Z,15Z)); PC(PGE1/20:0); PC(PGE1/20:1(11Z)); PC(PGE1/20:2(11Z,14Z)); PC(PGE1/20:3(5Z,8Z,11Z)); PC(PGE1/20:3(8Z,11Z,14Z)); PC(PGE1/20:4(5Z,8Z,11Z,14Z)); PC(PGE1/20:4(8Z,11Z,14Z,17Z)); PC(PGE1/20:5(5Z,8Z,11Z,14Z,17Z)); PC(PGE1/22:0); PC(PGE1/22:1(13Z)); PC(PGE1/22:2(13Z,16Z)); PC(PGE1/22:3(10Z,13Z,16Z)); PC(PGE1/22:4(7Z,10Z,13Z,16Z)); PC(PGE1/22:5(4Z,7Z,10Z,13Z,16Z)); PC(PGE1/22:5(7Z,10Z,13Z,16Z,19Z)); PC(PGE1/22:6(4Z,7Z,10Z,13Z,16Z,19Z)); PC(PGE1/24:0); PC(PGE1/24:1(15Z)); PC(PGE1/2:0); PC(PGE1/DiMe(11,3)); PC(PGE1/DiMe(11,5)); PC(PGE1/DiMe(13,5)); PC(PGE1/DiMe(9,3)); PC(PGE1/DiMe(9,5)); PC(PGE1/P-16:0); PC(PGE1/P-18:0); PC(PGE1/P-18:1(11Z)); PC(PGE1/P-18:1(9Z)); PC(PGE2/14:0); PC(PGE2/14:1(9Z)); PC(PGE2/15:0); PC(PGE2/16:0); PC(PGE2/16:1(9Z)); PC(PGE2/17:0); PC(PGE2/18:0); PC(PGE2/18:1(11Z)); PC(PGE2/18:1(9Z)); PC(PGE2/18:2(9Z,12Z)); PC(PGE2/18:3(6Z,9Z,12Z)); PC(PGE2/18:3(9Z,12Z,15Z)); PC(PGE2/18:4(6Z,9Z,12Z,15Z)); PC(PGE2/20:0); PC(PGE2/20:1(11Z)); PC(PGE2/20:2(11Z,14Z)); PC(PGE2/20:3(5Z,8Z,11Z)); PC(PGE2/20:3(8Z,11Z,14Z)); PC(PGE2/20:4(5Z,8Z,11Z,14Z)); PC(PGE2/20:4(8Z,11Z,14Z,17Z)); PC(PGE2/20:5(5Z,8Z,11Z,14Z,17Z)); PC(PGE2/22:0); PC(PGE2/22:1(13Z)); PC(PGE2/22:2(13Z,16Z)); PC(PGE2/22:3(10Z,13Z,16Z)); PC(PGE2/22:4(7Z,10Z,13Z,16Z)); PC(PGE2/22:5(4Z,7Z,10Z,13Z,16Z)); PC(PGE2/22:5(7Z,10Z,13Z,16Z,19Z)); PC(PGE2/22:6(4Z,7Z,10Z,13Z,16Z,19Z)); PC(PGE2/24:0); PC(PGE2/24:1(15Z)); PC(PGE2/2:0); PC(PGE2/DiMe(11,3)); PC(PGE2/DiMe(11,5)); PC(PGE2/DiMe(13,5)); PC(PGE2/DiMe(9,3)); PC(PGE2/DiMe(9,5)); PC(PGE2/P-16:0); PC(PGE2/P-18:0); PC(PGE2/P-18:1(11Z)); PC(PGE2/P-18:1(9Z)); PC(PGF1alpha/14:0); PC(PGF1alpha/14:1(9Z)); PC(PGF1alpha/15:0); PC(PGF1alpha/16:0); PC(PGF1alpha/16:1(9Z)); PC(PGF1alpha/17:0); PC(PGF1alpha/18:0); PC(PGF1alpha/18:1(11Z)); PC(PGF1alpha/18:1(9Z)); PC(PGF1alpha/18:2(9Z,12Z)); PC(PGF1alpha/18:3(6Z,9Z,12Z)); PC(PGF1alpha/18:3(9Z,12Z,15Z)); PC(PGF1alpha/18:4(6Z,9Z,12Z,15Z)); PC(PGF1alpha/20:0); PC(PGF1alpha/20:1(11Z)); PC(PGF1alpha/20:2(11Z,14Z)); PC(PGF1alpha/20:3(5Z,8Z,11Z)); PC(PGF1alpha/20:3(8Z,11Z,14Z)); PC(PGF1alpha/20:4(5Z,8Z,11Z,14Z)); PC(PGF1alpha/20:4(8Z,11Z,14Z,17Z)); PC(PGF1alpha/20:5(5Z,8Z,11Z,14Z,17Z)); PC(PGF1alpha/22:0); PC(PGF1alpha/22:1(13Z)); PC(PGF1alpha/22:2(13Z,16Z)); PC(PGF1alpha/22:3(10Z,13Z,16Z)); PC(PGF1alpha/22:4(7Z,10Z,13Z,16Z)); PC(PGF1alpha/22:5(4Z,7Z,10Z,13Z,16Z)); PC(PGF1alpha/22:5(7Z,10Z,13Z,16Z,19Z)); PC(PGF1alpha/22:6(4Z,7Z,10Z,13Z,16Z,19Z)); PC(PGF1alpha/24:0); PC(PGF1alpha/24:1(15Z)); PC(PGF1alpha/2:0); PC(PGF1alpha/DiMe(11,3)); PC(PGF1alpha/DiMe(11,5)); PC(PGF1alpha/DiMe(13,5)); PC(PGF1alpha/DiMe(9,3)); PC(PGF1alpha/DiMe(9,5)); PC(PGF1alpha/P-16:0); PC(PGF1alpha/P-18:0); PC(PGF1alpha/P-18:1(11Z)); PC(PGF1alpha/P-18:1(9Z)); PC(PGF2alpha/14:0); PC(PGF2alpha/14:1(9Z)); PC(PGF2alpha/15:0); PC(PGF2alpha/16:0); PC(PGF2alpha/16:1(9Z)); PC(PGF2alpha/17:0); PC(PGF2alpha/18:0); PC(PGF2alpha/18:1(11Z)); PC(PGF2alpha/18:1(9Z)); PC(PGF2alpha/18:2(9Z,12Z)); PC(PGF2alpha/18:3(6Z,9Z,12Z)); PC(PGF2alpha/18:3(9Z,12Z,15Z)); PC(PGF2alpha/18:4(6Z,9Z,12Z,15Z)); PC(PGF2alpha/20:0); PC(PGF2alpha/20:1(11Z)); PC(PGF2alpha/20:2(11Z,14Z)); PC(PGF2alpha/20:3(5Z,8Z,11Z)); PC(PGF2alpha/20:3(8Z,11Z,14Z)); PC(PGF2alpha/20:4(5Z,8Z,11Z,14Z)); PC(PGF2alpha/20:4(8Z,11Z,14Z,17Z)); PC(PGF2alpha/20:5(5Z,8Z,11Z,14Z,17Z)); PC(PGF2alpha/22:0); PC(PGF2alpha/22:1(13Z)); PC(PGF2alpha/22:2(13Z,16Z)); PC(PGF2alpha/22:3(10Z,13Z,16Z)); PC(PGF2alpha/22:4(7Z,10Z,13Z,16Z)); PC(PGF2alpha/22:5(4Z,7Z,10Z,13Z,16Z)); PC(PGF2alpha/22:5(7Z,10Z,13Z,16Z,19Z)); PC(PGF2alpha/22:6(4Z,7Z,10Z,13Z,16Z,19Z)); PC(PGF2alpha/24:0); PC(PGF2alpha/24:1(15Z)); PC(PGF2alpha/2:0); PC(PGF2alpha/DiMe(11,3)); PC(PGF2alpha/DiMe(11,5)); PC(PGF2alpha/DiMe(13,5)); PC(PGF2alpha/DiMe(9,3)); PC(PGF2alpha/DiMe(9,5)); PC(PGF2alpha/P-16:0); PC(PGF2alpha/P-18:0); PC(PGF2alpha/P-18:1(11Z)); PC(PGF2alpha/P-18:1(9Z)); PC(PGJ2/14:0); PC(PGJ2/14:1(9Z)); PC(PGJ2/15:0); PC(PGJ2/16:0); PC(PGJ2/16:1(9Z)); PC(PGJ2/17:0); PC(PGJ2/18:0); PC(PGJ2/18:1(11Z)); PC(PGJ2/18:1(9Z)); PC(PGJ2/18:2(9Z,12Z)); PC(PGJ2/18:3(6Z,9Z,12Z)); PC(PGJ2/18:3(9Z,12Z,15Z)); PC(PGJ2/18:4(6Z,9Z,12Z,15Z)); PC(PGJ2/20:0); PC(PGJ2/20:1(11Z)); PC(PGJ2/20:2(11Z,14Z)); PC(PGJ2/20:3(5Z,8Z,11Z)); PC(PGJ2/20:3(8Z,11Z,14Z)); PC(PGJ2/20:4(5Z,8Z,11Z,14Z)); PC(PGJ2/20:4(8Z,11Z,14Z,17Z)); PC(PGJ2/20:5(5Z,8Z,11Z,14Z,17Z)); PC(PGJ2/22:0); PC(PGJ2/22:1(13Z)); PC(PGJ2/22:2(13Z,16Z)); PC(PGJ2/22:3(10Z,13Z,16Z)); PC(PGJ2/22:4(7Z,10Z,13Z,16Z)); PC(PGJ2/22:5(4Z,7Z,10Z,13Z,16Z)); PC(PGJ2/22:5(7Z,10Z,13Z,16Z,19Z)); PC(PGJ2/22:6(4Z,7Z,10Z,13Z,16Z,19Z)); PC(PGJ2/24:0); PC(PGJ2/24:1(15Z)); PC(PGJ2/2:0); PC(PGJ2/DiMe(11,3)); PC(PGJ2/DiMe(11,5)); PC(PGJ2/DiMe(13,5)); PC(PGJ2/DiMe(9,3)); PC(PGJ2/DiMe(9,5)); PC(PGJ2/P-16:0); PC(PGJ2/P-18:0); PC(PGJ2/P-18:1(11Z)); PC(PGJ2/P-18:1(9Z)); PC(TXB2/14:0); PC(TXB2/14:1(9Z)); PC(TXB2/15:0); PC(TXB2/16:0); PC(TXB2/16:1(9Z)); PC(TXB2/17:0); PC(TXB2/18:0); PC(TXB2/18:1(11Z)); PC(TXB2/18:1(9Z)); PC(TXB2/18:2(9Z,12Z)); PC(TXB2/18:3(6Z,9Z,12Z)); PC(TXB2/18:3(9Z,12Z,15Z)); PC(TXB2/18:4(6Z,9Z,12Z,15Z)); PC(TXB2/20:0); PC(TXB2/20:1(11Z)); PC(TXB2/20:2(11Z,14Z)); PC(TXB2/20:3(5Z,8Z,11Z)); PC(TXB2/20:3(8Z,11Z,14Z)); PC(TXB2/20:4(5Z,8Z,11Z,14Z)); PC(TXB2/20:4(8Z,11Z,14Z,17Z)); PC(TXB2/20:5(5Z,8Z,11Z,14Z,17Z)); PC(TXB2/22:0); PC(TXB2/22:1(13Z)); PC(TXB2/22:2(13Z,16Z)); PC(TXB2/22:3(10Z,13Z,16Z)); PC(TXB2/22:4(7Z,10Z,13Z,16Z)); PC(TXB2/22:5(4Z,7Z,10Z,13Z,16Z)); PC(TXB2/22:5(7Z,10Z,13Z,16Z,19Z)); PC(TXB2/22:6(4Z,7Z,10Z,13Z,16Z,19Z)); PC(TXB2/24:0); PC(TXB2/24:1(15Z)); PC(TXB2/2:0); PC(TXB2/DiMe(11,3)); PC(TXB2/DiMe(11,5)); PC(TXB2/DiMe(13,5)); PC(TXB2/DiMe(9,3)); PC(TXB2/DiMe(9,5)); PC(TXB2/P-16:0); PC(TXB2/P-18:0); PC(TXB2/P-18:1(11Z)); PC(TXB2/P-18:1(9Z))

Gene Ontology:
Biological process: phosphatidylethanolamine acyl-chain remodeling; cell death; cardiolipin acyl-chain remodeling; cardiolipin biosynthetic process; chemotaxis; lipid catabolic process; phosphatidylcholine acyl-chain remodeling
Cellular component: membrane; cytosol; centrosome
Molecular function: calcium-independent phospholipase A2 activity; phospholipase A2 activity
Process: metabolic process; primary metabolic process; lipid metabolic process

References:
PMID 14702039, PMID 15489334, PMID 10591208, PMID 17974005, PMID 9417066, PMID 10092647, PMID 10336645, PMID 15461802, PMID 19164547, PMID 17033970, PMID 16783378, PMID 18570303